One subsystem of Listeria innocua Clip11262 SEED model (ModelSEED/ProjectNotebooks), a genome-scale metabolic model of Listeria innocua Clip11262: 9 reactions and 8 genes.

1. Chorismate pyruvate-lyase (amino-accepting), EC 4.1.3.27
   L-Glutamine + Chorismate → Pyruvate + L-Glutamate + H+ + Anthranilate  (cytosol)
   Genes: peg.1662 and peg.1663

2. N-(5-Phospho-D-ribosyl)anthranilate:pyrophosphate, EC 2.4.2.18
   Anthranilate + PRPP → PPi + N-5-phosphoribosyl-anthranilate  (cytosol)
   Genes: peg.1661

3. N-(5-Phospho-beta-D-ribosyl)anthranilate ketol-isomerase, EC 5.3.1.24
   N-5-phosphoribosyl-anthranilate ⇌ 1-(2-carboxyphenylamino)-1-deoxyribulose 5-phosphate  (cytosol)
   Genes: peg.1659

4. 1-(2-Carboxyphenylamino)-1-deoxy-D-ribulose-5-phosphate, EC 4.1.1.48
   H+ + 1-(2-carboxyphenylamino)-1-deoxyribulose 5-phosphate → H2O + CO2 + Indoleglycerol phosphate  (cytosol)
   Genes: peg.1660

5. L-Serine hydro-lyase (adding indoleglycerol-phosphate), EC 4.2.1.20
   L-Serine + Indoleglycerol phosphate ⇌ H2O + L-Tryptophan + Glyceraldehyde3-phosphate  (cytosol)
   Genes: peg.1657 and peg.1658

6. L-Serine hydro-lyase (adding indoleglycerol-phosphate), EC 4.2.1.20
   L-Serine + indol ⇌ H2O + L-Tryptophan  (cytosol)
   Genes: peg.1657 and peg.1658

7. (1S,2R)-1-C-(indol-3-yl)glycerol 3-phosphate, EC 4.1.2.8
   Indoleglycerol phosphate ⇌ Glyceraldehyde3-phosphate + indol  (cytosol)
   Genes: peg.1657 and peg.1658

8. N-(5'-Phospho-D-ribosylformimino)-5-amino-1-, EC 5.3.1.16
   phosphoribosylformiminoaicar-phosphate ⇌ phosphoribulosylformimino-AICAR-phosphate  (cytosol)
   Genes: peg.569

9. Chorismate pyruvate-lyase (amino-accepting), EC 4.1.3.27
   NH3 + Chorismate → H2O + Pyruvate + H+ + Anthranilate  (cytosol)
   Genes: peg.1662 and peg.1663

Subsystem: Tryptophan synthesis